Biosynthesis of ansamycins in Rothia mucilaginosa (strain DY-18)
Subsystem of Path2Models BMID000000141962, a genome-scale metabolic model of Rothia mucilaginosa (strain DY-18). It holds 1 reaction and 1 gene.
The model assigns no subsystems; reactions are grouped by the KEGG pathway of their KEGG reaction, so a group may be only a fragment of its pathway. Arrows are two-way because the pipeline did not curate directions.

reaction | equation | compartment | EC | gene rule | PMID
MNXR60191_i: sedoheptulose-7-phosphate:D-glyceraldehyde-3-phosphate glycolaldehydetransferase | sedoheptulose 7-phosphate(2-) + 1-deoxy-1-imino-D-erythrose 4-phosphate <-> 3-amino-3-deoxy-D-fructose 6-phosphate + D-ribose 5-phosphate | intracellular | 2.2.1.-, 2.2.1.1 | RMDY18_10930 | -